Methane metabolism in Saccharomonospora viridis DSM 43017
Subsystem of KBase model GCF_000023865.1, a genome-scale metabolic model of Saccharomonospora viridis DSM 43017. It holds 3 reactions and 3 genes.
The model file names no subsystems; reactions are grouped by the subsystem or pathway that their identifiers have in BiGG, VMH, KEGG or MetaCyc, so a group may be only a fragment of its pathway.

1. ATP:D-fructose-6-phosphate 1-phosphotransferase, EC 2.7.1.11
   ATP + D-fructose-6-phosphate ⇌ ADP + H+ + D-fructose-1,6-bisphosphate  (cytosol)
   Genes: SVIR_RS12090

2. D-Fructose-1,6-bisphosphate 1-phosphohydrolase, EC 3.1.3.11
   H2O + D-fructose-1,6-bisphosphate → Phosphate + D-fructose-6-phosphate  (cytosol)
   Genes: SVIR_RS15410

3. D-fructose-1,6-bisphosphate D-glyceraldehyde-3-phosphate-lyase (glycerone-phosphate-forming), EC 4.1.2.13
   D-fructose-1,6-bisphosphate ⇌ Glycerone-phosphate + Glyceraldehyde3-phosphate  (cytosol)
   Genes: SVIR_RS18740